Oxidative Phosphorylation in Halobacteroides halobius DSM 5150
Subsystem of KBase model GCF_000328625.1, a genome-scale metabolic model of Halobacteroides halobius DSM 5150. It holds 6 reactions and 6 genes.
The model file names no subsystems; reactions are grouped by the subsystem or pathway that their identifiers have in BiGG, VMH, KEGG or MetaCyc, so a group may be only a fragment of its pathway.

1. quinone reductase, EC 1.6.5.2, 1.6.5.3
   NADH + H+ + 2-Demethylmenaquinone 8 ⇌ NAD + 2-Demethylmenaquinol 8  (cytosol)
   Genes: HALHA_RS09785 and HALHA_RS06395

2. lactate oxidation, EC 1.1.2.3
   L-Lactate + Ubiquinone-8 → Pyruvate + Ubiquinol-8  (cytosol)
   Genes: HALHA_RS01855 and HALHA_RS01515

3. Nitrate reductase (Ubiquinol-8), EC 1.7.99.4
   2 H+ [cytosol] + Nitrate [cytosol] + Ubiquinol-8 [cytosol] → H2O [cytosol] + 2 H+ [extracellular space] + Nitrite [cytosol] + Ubiquinone-8 [cytosol]
   Genes: HALHA_RS06085

4. Nitrate reductase (Menaquinol-8)
   2 H+ [cytosol] + Nitrate [cytosol] + Menaquinol 8 [cytosol] ⇌ H2O [cytosol] + 2 H+ [extracellular space] + Nitrite [cytosol] + Menaquinone 8 [cytosol]
   Genes: HALHA_RS05950 or HALHA_RS06085

5. NADH dehydrogenase (menaquinone-8 & 0 protons), EC 1.6.5.3
   NADH + H+ + Menaquinone 8 → NAD + Menaquinol 8  (cytosol)
   Genes: HALHA_RS09785 and HALHA_RS06395

6. L-Lactate dehydrogenase (menaquinone), EC 1.1.2.3
   L-Lactate + Menaquinone 8 → Pyruvate + Menaquinol 8  (cytosol)
   Genes: HALHA_RS01855 and HALHA_RS01515

Genes: HALHA_RS09785, HALHA_RS06395, HALHA_RS01855, HALHA_RS01515, HALHA_RS05950, HALHA_RS06085